One subsystem of AGORA2 Blautia torques ERR1022325, a genome-scale metabolic model of Blautia torques ERR1022325, version 2.01: 11 reactions and 13 genes.

1. D-Fructose 1-Phosphate D-Glyceraldehyde-3-Phosphate-Lyase, EC 4.1.2.13
   D-Fructose 1-phosphate ⇌ Dihydroxyacetone phosphate + D-Glyceraldehyde  (cytosol)
   Genes: ERR1022325.contigs.RAST.CDS.965

2. Rhamnulose-1-phosphate aldolase, EC 4.1.2.19
   L-Rhamnulose 1-phosphate ⇌ Dihydroxyacetone phosphate + (S)-lactaldehyde  (cytosol)
   Genes: ERR1022325.contigs.RAST.CDS.514

3. L-fucose isomerase, EC 5.3.1.25
   L-fucose ⇌ L-fuculose  (cytosol)
   Genes: ERR1022325.contigs.RAST.CDS.1541

4. L-fuculokinase, EC 2.7.1.51
   ATP + L-fuculose → ADP + L-Fuculose 1-phosphate + proton  (cytosol)
   Genes: ERR1022325.contigs.RAST.CDS.1540

5. Hexokinase (D-Mannose:ATP), EC 2.7.1.1, 2.7.1.7
   ATP + D-Mannose → ADP + proton + D-Mannose 6-phosphate  (cytosol)

6. Mannose-6-Phosphate Isomerase, EC 5.3.1.8
   D-Mannose 6-phosphate ⇌ D-Fructose 6-phosphate  (cytosol)

7. Phosphomannomutase, EC 5.4.2.8
   D-Mannose 1-phosphate ⇌ D-Mannose 6-phosphate  (cytosol)
   Genes: ERR1022325.contigs.RAST.CDS.751

8. Hexokinase (D-Fructose:ATP), EC 2.7.1.1, 2.7.1.4
   ATP + D-Fructose → ADP + D-Fructose 6-phosphate + proton  (cytosol)
   Genes: ERR1022325.contigs.RAST.CDS.122 or ERR1022325.contigs.RAST.CDS.1790

9. Alpha-galactosidase (EC 3.2.1.22)
   Water + mannotriose (beta-1,4) ⇌ D-Galactose + Melibiose  (cytosol)
   Genes: ERR1022325.contigs.RAST.CDS.697 or ERR1022325.contigs.RAST.CDS.63 or ERR1022325.contigs.RAST.CDS.134

10. L-rhamnose isomerase, EC 5.3.1.14
   L-Rhamnose ⇌ L-Rhamnulose  (cytosol)
   Genes: ERR1022325.contigs.RAST.CDS.1851

11. rhamnulokinase, EC 2.7.1.5
   ATP + L-Rhamnulose → ADP + proton + L-Rhamnulose 1-phosphate  (cytosol)
   Genes: ERR1022325.contigs.RAST.CDS.199 or ERR1022325.contigs.RAST.CDS.1852

Subsystem: Fructose and mannose metabolism